EMBL GEMs Bacillus megaterium NBRC 15308 ATCC 14581: Glycine and Serine Metabolism
Organism: Bacillus megaterium NBRC 15308 ATCC 14581
11 reactions and 15 genes.
The model file names no subsystems; reactions are grouped by the subsystem or pathway that their identifiers have in BiGG, VMH, KEGG or MetaCyc, so a group may be only a fragment of its pathway.

- L-Alanine + Glyoxylate ⇌ Glycine + Pyruvate in the cytosol. Alanine glyoxylate aminotransferase  irreversible (EC 2.6.1.44), encoded by EQG57_RS04030.
- L-Serine + 5,6,7,8-Tetrahydrofolate ⇌ Glycine + H2O + 5,10-Methylenetetrahydrofolate in the cytosol. Glycine hydroxymethyltransferase, reversible (EC 2.1.2.1), encoded by EQG57_RS26915.
- Acetyl-CoA + Glycine ⇌ L-2-Amino-3-oxobutanoate + CoA in the cytosol. Glycine C-acetyltransferase (EC 2.3.1.37), encoded by EQG57_RS07875 or bioF.
- NADP+ + D-Serine ⇌ 2-Aminomalonate semialdehyde + H+ + NADPH in the cytosol. D-serine dehydrogenase, encoded by EQG57_RS10750.
- NADP+ + L-Serine ⇌ 2-Aminomalonate semialdehyde + H+ + NADPH in the cytosol. L-serine dehydrogenase (EC 1.1.1.276), encoded by EQG57_RS22820 or EQG57_RS10750.
- ATP + (R)-Glycerate → D-Glycerate 2-phosphate + ADP + H+ in the cytosol. Glycerate kinase (EC 2.7.1.31), encoded by EQG57_RS14645.
- 3-Phospho-D-glycerate + NAD+ → 3-Phosphohydroxypyruvate + H+ + NADH in the cytosol. Phosphoglycerate dehydrogenase (EC 1.1.1.95), encoded by serA or EQG57_RS12465.
- 3-Phosphohydroxypyruvate + L-Glutamate → 2-Oxoglutarate + O-Phospho-L-serine in the cytosol. Phosphoserine transaminase (EC 2.6.1.52), encoded by serC.
- H2O + O-Phospho-L-serine → Phosphate + L-Serine in the cytosol. Phosphoserine phosphatase (L-serine) (EC 3.1.3.3), encoded by EQG57_RS01175.
- L-Serine → Ammonium + Pyruvate in the cytosol. L-serine deaminase (EC 4.3.1.19), encoded by eutB or (sdaAB and sdaAA).
- D-Serine → Ammonium + Pyruvate in the cytosol. D-serine deaminase (EC 4.3.1.18), encoded by dsdA.